One subsystem of Clostridium_beijerincki_beijerinckii_NCIMB_8052_SEED_model (yw595/SEED), a genome-scale metabolic model of Clostridium beijerinckii NCIMB 8052: 4 reactions and 20 genes.

1. Sedoheptulose-7-phosphate:D-glyceraldehyde-3-phosphate, EC 2.2.1.1
   Glyceraldehyde3-phosphate + Sedoheptulose7-phosphate ⇌ ribose-5-phosphate + D-Xylulose5-phosphate  (cytosol)
   Genes: (peg.224 and peg.225) or (peg.2357) or (peg.4372) or (peg.4562) or (peg.4786 and peg.4787) or (peg.530) or (peg.543 and peg.544)

2. D-Fructose 6-phosphate:D-glyceraldehyde-3-phosphate glycolaldehyde, EC 2.2.1.1
   D-fructose-6-phosphate + Glyceraldehyde3-phosphate ⇌ D-Xylulose5-phosphate + D-Erythrose4-phosphate  (cytosol)
   Genes: (peg.224 and peg.225) or (peg.2357) or (peg.4372) or (peg.4562) or (peg.4786 and peg.4787) or (peg.530) or (peg.543 and peg.544)

3. D-Ribulose-5-phosphate 3-epimerase, EC 5.1.3.1
   D-Ribulose5-phosphate ⇌ D-Xylulose5-phosphate  (cytosol)
   Genes: (peg.1145) or (peg.226) or (peg.527) or (peg.545)

4. Sedoheptulose-7-phosphate:D-glyceraldehyde-3-phosphate, EC 2.2.1.2
   Glyceraldehyde3-phosphate + Sedoheptulose7-phosphate ⇌ D-fructose-6-phosphate + D-Erythrose4-phosphate  (cytosol)
   Genes: (peg.2356) or (peg.2703) or (peg.315) or (peg.336) or (peg.4373) or (peg.4563)

Subsystem: Pentose phosphate pathway